A KEGG organism pathway
Organism: Actinoalloteichus hymeniacidonis (Prokaryotes > Bacteria > Actinomycetota > Actinoalloteichus)
Genes are placed on KEGG's reference pathway by orthology. The organism may not use every step.

Reaction sequence 1
Step 1: Pyruvate => (S)-2-Acetolactate. (S)-2-Acetolactate + CO2 <=> 2 Pyruvate (R00226, EC 2.2.1.6). Catalysed by acetolactate synthase I/II/III large subunit: TL08_12910, TL08_22735; acetolactate synthase I/III small subunit: TL08_22730.
Step 2: (S)-2-Acetolactate <=> 3-Hydroxy-3-methyl-2-oxobutanoic acid (R05071, EC 1.1.1.86). Catalysed by ketol-acid reductoisomerase: TL08_22725.
Step 3: 3-Hydroxy-3-methyl-2-oxobutanoic acid => (R)-2,3-Dihydroxy-3-methylbutanoate. (R)-2,3-Dihydroxy-3-methylbutanoate + NADP+ <=> 3-Hydroxy-3-methyl-2-oxobutanoic acid + NADPH + H+ (R04440, EC 1.1.1.86). Catalysed by ketol-acid reductoisomerase: TL08_22725.
Alternative to steps 2-3: (S)-2-Acetolactate => (R)-2,3-Dihydroxy-3-methylbutanoate. (R)-2,3-Dihydroxy-3-methylbutanoate + NADP+ <=> (S)-2-Acetolactate + NADPH + H+ (R04439, EC 1.1.1.86). Catalysed by ketol-acid reductoisomerase: TL08_22725.
Step 4: (R)-2,3-Dihydroxy-3-methylbutanoate => 3-Methyl-2-oxobutanoic acid. (R)-2,3-Dihydroxy-3-methylbutanoate <=> 3-Methyl-2-oxobutanoic acid + H2O (R04441, EC 4.2.1.9). Catalysed by dihydroxy-acid dehydratase: TL08_22745.
Step 5: 3-Methyl-2-oxobutanoic acid <=> L-Valine. L-Valine + 2-Oxoglutarate <=> 3-Methyl-2-oxobutanoic acid + L-Glutamate (R01214, EC 2.6.1.42). Catalysed by branched-chain amino acid aminotransferase: TL08_16305, TL08_21840.
Step 6: New starting compound: 2-Oxobutanoate => (S)-2-Aceto-2-hydroxybutanoate. Pyruvate + 2-Oxobutanoate <=> (S)-2-Aceto-2-hydroxybutanoate + CO2 (R08648, EC 2.2.1.6). Catalysed by acetolactate synthase I/II/III large subunit: TL08_12910, TL08_22735; acetolactate synthase I/III small subunit: TL08_22730.
Step 7: (S)-2-Aceto-2-hydroxybutanoate <=> (R)-3-Hydroxy-3-methyl-2-oxopentanoate (R05069, EC 1.1.1.86). Catalysed by ketol-acid reductoisomerase: TL08_22725.
Step 8: (R)-3-Hydroxy-3-methyl-2-oxopentanoate => (R)-2,3-Dihydroxy-3-methylpentanoate. (R)-2,3-Dihydroxy-3-methylpentanoate + NADP+ <=> (R)-3-Hydroxy-3-methyl-2-oxopentanoate + NADPH + H+ (R05068, EC 1.1.1.86). Catalysed by ketol-acid reductoisomerase: TL08_22725.
Step 9: (R)-2,3-Dihydroxy-3-methylpentanoate => (S)-3-Methyl-2-oxopentanoic acid. (R)-2,3-Dihydroxy-3-methylpentanoate <=> (S)-3-Methyl-2-oxopentanoic acid + H2O (R05070, EC 4.2.1.9). Catalysed by dihydroxy-acid dehydratase: TL08_22745.
Step 10: (S)-3-Methyl-2-oxopentanoic acid <=> L-Isoleucine. L-Isoleucine + 2-Oxoglutarate <=> (S)-3-Methyl-2-oxopentanoic acid + L-Glutamate (R02199, EC 2.6.1.42). Catalysed by branched-chain amino acid aminotransferase: TL08_16305, TL08_21840.

Reaction sequence 2
Step 1: L-Aspartate => 4-Phospho-L-aspartate. ATP + L-Aspartate <=> ADP + 4-Phospho-L-aspartate (R00480, EC 2.7.2.4). Catalysed by aspartate kinase: TL08_01135.
Step 2: 4-Phospho-L-aspartate => L-Aspartate 4-semialdehyde. L-Aspartate 4-semialdehyde + Orthophosphate + NADP+ <=> 4-Phospho-L-aspartate + NADPH + H+ (R02291, EC 1.2.1.11). Catalysed by aspartate-semialdehyde dehydrogenase: TL08_01140.
Step 3: L-Aspartate 4-semialdehyde => (2S,4S)-4-Hydroxy-2,3,4,5-tetrahydrodipicolinate. L-Aspartate 4-semialdehyde + Pyruvate <=> (2S,4S)-4-Hydroxy-2,3,4,5-tetrahydrodipicolinate + H2O (R10147, EC 4.3.3.7). Catalysed by 4-hydroxy-tetrahydrodipicolinate synthase: TL08_09340, TL08_09825, TL08_19120.
Step 4: (2S,4S)-4-Hydroxy-2,3,4,5-tetrahydrodipicolinate => 2,3,4,5-Tetrahydrodipicolinate. 2,3,4,5-Tetrahydrodipicolinate + NAD+ + H2O <=> (2S,4S)-4-Hydroxy-2,3,4,5-tetrahydrodipicolinate + NADH + H+ (R04198, EC 1.17.1.8). Catalysed by 4-hydroxy-tetrahydrodipicolinate reductase: TL08_09300, TL08_15805. Alternatively: 2,3,4,5-Tetrahydrodipicolinate + NADP+ + H2O <=> (2S,4S)-4-Hydroxy-2,3,4,5-tetrahydrodipicolinate + NADPH + H+ (R04199, EC 1.17.1.8). Catalysed by 4-hydroxy-tetrahydrodipicolinate reductase: TL08_09300, TL08_15805.
Step 5: 2,3,4,5-Tetrahydrodipicolinate => N-Succinyl-2-L-amino-6-oxoheptanedioate. Succinyl-CoA + 2,3,4,5-Tetrahydrodipicolinate + H2O <=> CoA + N-Succinyl-2-L-amino-6-oxoheptanedioate (R04365, EC 2.3.1.117). Catalysed by 2,3,4,5-tetrahydropyridine-2,6-dicarboxylate N-succinyltransferase: TL08_04480.
Step 6: N-Succinyl-2-L-amino-6-oxoheptanedioate => N-Succinyl-LL-2,6-diaminoheptanedioate. N-Succinyl-LL-2,6-diaminoheptanedioate + 2-Oxoglutarate <=> N-Succinyl-2-L-amino-6-oxoheptanedioate + L-Glutamate (R04475, EC 2.6.1.17). Catalysed by acetylornithine/N-succinyldiaminopimelate aminotransferase: TL08_05030, TL08_18110; N-succinyldiaminopimelate aminotransferase: TL08_25490.
Step 7: N-Succinyl-LL-2,6-diaminoheptanedioate => LL-2,6-Diaminoheptanedioate. N-Succinyl-LL-2,6-diaminoheptanedioate + H2O <=> Succinate + LL-2,6-Diaminoheptanedioate (R02734, EC 3.5.1.18). Catalysed by succinyl-diaminopimelate desuccinylase: TL08_04490, TL08_26455.
Step 8: LL-2,6-Diaminoheptanedioate <=> meso-2,6-Diaminoheptanedioate (R02735, EC 5.1.1.7). Catalysed by diaminopimelate epimerase: TL08_08560.
Step 9: meso-2,6-Diaminoheptanedioate => L-Lysine. meso-2,6-Diaminoheptanedioate <=> L-Lysine + CO2 (R00451, EC 4.1.1.20). Catalysed by diaminopimelate decarboxylase: TL08_07235.

Reaction sequence 3
Step 1: 5-Phospho-alpha-D-ribose 1-diphosphate => 1-(5-Phospho-D-ribosyl)-ATP. 1-(5-Phospho-D-ribosyl)-ATP + Diphosphate <=> ATP + 5-Phospho-alpha-D-ribose 1-diphosphate (R01071, EC 2.4.2.17). Catalysed by ATP phosphoribosyltransferase: TL08_11970.
Step 2: 1-(5-Phospho-D-ribosyl)-ATP => Phosphoribosyl-AMP. 1-(5-Phospho-D-ribosyl)-ATP + H2O <=> Phosphoribosyl-AMP + Diphosphate (R04035, EC 3.6.1.31). Catalysed by phosphoribosyl-ATP pyrophosphohydrolase: TL08_11965.
Step 3: Phosphoribosyl-AMP => 5-(5-Phospho-D-ribosylaminoformimino)-1-(5-phosphoribosyl)-imidazole-4-carboxamide. Phosphoribosyl-AMP + H2O <=> 5-(5-Phospho-D-ribosylaminoformimino)-1-(5-phosphoribosyl)-imidazole-4-carboxamide (R04037, EC 3.5.4.19). Catalysed by phosphoribosyl-AMP cyclohydrolase: TL08_09755.
Step 4: 5-(5-Phospho-D-ribosylaminoformimino)-1-(5-phosphoribosyl)-imidazole-4-carboxamide <=> N-(5'-Phospho-D-1'-ribulosylformimino)-5-amino-1-(5''-phospho-D-ribosyl)-4-imidazolecarboxamide (R04640, EC 5.3.1.16). Catalysed by phosphoribosyl isomerase A: TL08_09730.
Step 5: N-(5'-Phospho-D-1'-ribulosylformimino)-5-amino-1-(5''-phospho-D-ribosyl)-4-imidazolecarboxamide => D-erythro-1-(Imidazol-4-yl)glycerol 3-phosphate. N-(5'-Phospho-D-1'-ribulosylformimino)-5-amino-1-(5''-phospho-D-ribosyl)-4-imidazolecarboxamide + L-Glutamine <=> D-erythro-1-(Imidazol-4-yl)glycerol 3-phosphate + 1-(5'-Phosphoribosyl)-5-amino-4-imidazolecarboxamide + L-Glutamate (R04558, EC 4.3.2.10). Catalysed by imidazole glycerol-phosphate synthase subunit HisF: TL08_09745; imidazole glycerol-phosphate synthase subunit HisH: TL08_09720.
Step 6: D-erythro-1-(Imidazol-4-yl)glycerol 3-phosphate => 3-(Imidazol-4-yl)-2-oxopropyl phosphate. D-erythro-1-(Imidazol-4-yl)glycerol 3-phosphate <=> 3-(Imidazol-4-yl)-2-oxopropyl phosphate + H2O (R03457, EC 4.2.1.19). Catalysed by imidazoleglycerol-phosphate dehydratase: TL08_09705.
Step 7: 3-(Imidazol-4-yl)-2-oxopropyl phosphate => L-Histidinol phosphate. L-Histidinol phosphate + 2-Oxoglutarate <=> 3-(Imidazol-4-yl)-2-oxopropyl phosphate + L-Glutamate (R03243, EC 2.6.1.9). Catalysed by histidinol-phosphate aminotransferase: TL08_00775, TL08_09685, TL08_22095.
Step 8: L-Histidinol phosphate => L-Histidinol. L-Histidinol phosphate + H2O <=> L-Histidinol + Orthophosphate (R03013, EC 3.1.3.15). Catalysed by histidinol-phosphatase: TL08_23565.
Step 9: L-Histidinol => L-Histidinal. L-Histidinol + NAD+ <=> L-Histidinal + NADH + H+ (R03012, EC 1.1.1.23). Catalysed by histidinol dehydrogenase: TL08_09680.
Step 10: L-Histidinal => L-Histidine. L-Histidinal + H2O + NAD+ <=> L-Histidine + NADH + H+ (R01163, EC 1.1.1.23). Catalysed by histidinol dehydrogenase: TL08_09680.

Reaction sequence 4
Step 1: Glycerone phosphate <=> D-Glyceraldehyde 3-phosphate. D-Glyceraldehyde 3-phosphate <=> Glycerone phosphate (R01015, EC 5.3.1.1). Catalysed by triosephosphate isomerase (TIM): TL08_11635.
Step 2: D-Glyceraldehyde 3-phosphate <=> 3-Phospho-D-glyceroyl phosphate. D-Glyceraldehyde 3-phosphate + Orthophosphate + NAD+ <=> 3-Phospho-D-glyceroyl phosphate + NADH + H+ (R01061, EC 1.2.1.12). Catalysed by glyceraldehyde 3-phosphate dehydrogenase (phosphorylating): TL08_11625.
Step 3: 3-Phospho-D-glyceroyl phosphate <=> 3-Phospho-D-glycerate. ATP + 3-Phospho-D-glycerate <=> ADP + 3-Phospho-D-glyceroyl phosphate (R01512, EC 2.7.2.3). Catalysed by phosphoglycerate kinase: TL08_11630.
Step 4: 3-Phospho-D-glycerate <=> 2-Phospho-D-glycerate. 2-Phospho-D-glycerate <=> 3-Phospho-D-glycerate (R01518, EC 5.4.2.11). Catalysed by 2,3-bisphosphoglycerate-dependent phosphoglycerate mutase: TL08_02290.
Step 5: 2-Phospho-D-glycerate <=> Phosphoenolpyruvate. 2-Phospho-D-glycerate <=> Phosphoenolpyruvate + H2O (R00658, EC 4.2.1.11). Catalysed by enolase 1/2/3: TL08_03770.
Step 6: Phosphoenolpyruvate => Pyruvate. ATP + Pyruvate <=> ADP + Phosphoenolpyruvate (R00200, EC 2.7.1.40). Catalysed by pyruvate kinase: TL08_17860.

Reaction sequence 5
Step 1: L-Aspartate => 4-Phospho-L-aspartate. Reaction R00480 (TL08_01135), as in step 1 of reaction sequence 2.
Step 2: 4-Phospho-L-aspartate => L-Aspartate 4-semialdehyde. Reaction R02291 (TL08_01140), as in step 2 of reaction sequence 2.
Step 3: L-Aspartate 4-semialdehyde => L-Homoserine. L-Homoserine + NAD+ <=> L-Aspartate 4-semialdehyde + NADH + H+ (R01773, EC 1.1.1.3). Catalysed by homoserine dehydrogenase: TL08_07240. Alternatively: L-Homoserine + NADP+ <=> L-Aspartate 4-semialdehyde + NADPH + H+ (R01775, EC 1.1.1.3). Catalysed by homoserine dehydrogenase: TL08_07240.
Step 4: L-Homoserine => O-Phospho-L-homoserine. ATP + L-Homoserine <=> ADP + O-Phospho-L-homoserine (R01771, EC 2.7.1.39). Catalysed by homoserine kinase: TL08_07250.
Step 5: O-Phospho-L-homoserine => L-Threonine. O-Phospho-L-homoserine + H2O <=> L-Threonine + Orthophosphate (R01466, EC 4.2.3.1). Catalysed by threonine synthase: TL08_07245, TL08_08260.

Reaction sequence 6
Step 1: L-Glutamate => N-Acetyl-L-glutamate. Acetyl-CoA + L-Glutamate <=> CoA + N-Acetyl-L-glutamate (R00259, EC 2.3.1.1). Catalysed by amino-acid N-acetyltransferase: TL08_09360; glutamate N-acetyltransferase / amino-acid N-acetyltransferase: TL08_18120.
Step 2: N-Acetyl-L-glutamate => N-Acetyl-L-glutamate 5-phosphate. ATP + N-Acetyl-L-glutamate <=> ADP + N-Acetyl-L-glutamate 5-phosphate (R02649, EC 2.7.2.8). Catalysed by acetylglutamate kinase: TL08_18115.
Step 3: N-Acetyl-L-glutamate 5-phosphate => N-Acetyl-L-glutamate 5-semialdehyde. N-Acetyl-L-glutamate 5-semialdehyde + Orthophosphate + NADP+ <=> N-Acetyl-L-glutamate 5-phosphate + NADPH + H+ (R03443, EC 1.2.1.38). Catalysed by N-acetyl-gamma-glutamyl-phosphate reductase: TL08_18125.
Step 4: N-Acetyl-L-glutamate 5-semialdehyde => N-Acetylornithine. N-Acetylornithine + 2-Oxoglutarate <=> N-Acetyl-L-glutamate 5-semialdehyde + L-Glutamate (R02283, EC 2.6.1.11). Catalysed by acetylornithine/N-succinyldiaminopimelate aminotransferase: TL08_05030, TL08_18110.
Step 5: N-Acetylornithine => L-Ornithine. N-Acetylornithine + L-Glutamate <=> L-Ornithine + N-Acetyl-L-glutamate (R02282, EC 2.3.1.35). Catalysed by glutamate N-acetyltransferase / amino-acid N-acetyltransferase: TL08_18120.

Reaction sequence 7
Step 1: D-Fructose 6-phosphate + D-Glyceraldehyde 3-phosphate <=> D-Erythrose 4-phosphate + D-Xylulose 5-phosphate (R01067, EC 2.2.1.1). Catalysed by transketolase: TL08_11700, TL08_15355.
Step 2: D-Erythrose 4-phosphate + D-Fructose 6-phosphate <=> Sedoheptulose 7-phosphate + D-Glyceraldehyde 3-phosphate. Sedoheptulose 7-phosphate + D-Glyceraldehyde 3-phosphate <=> D-Erythrose 4-phosphate + D-Fructose 6-phosphate (R08575, EC 2.2.1.2). Catalysed by transaldolase: TL08_11695.
Step 3: Sedoheptulose 7-phosphate + D-Glyceraldehyde 3-phosphate <=> D-Ribose 5-phosphate + D-Xylulose 5-phosphate (R01641, EC 2.2.1.1). Catalysed by transketolase: TL08_11700, TL08_15355.
Step 4: D-Xylulose 5-phosphate <=> D-Ribulose 5-phosphate. D-Ribulose 5-phosphate <=> D-Xylulose 5-phosphate (R01529, EC 5.1.3.1). Catalysed by ribulose-phosphate 3-epimerase: TL08_11575.
Step 5: D-Ribulose 5-phosphate <=> D-Ribose 5-phosphate. D-Ribose 5-phosphate <=> D-Ribulose 5-phosphate (R01056, EC 5.3.1.6). Catalysed by ribose 5-phosphate isomerase B: TL08_07950.

Reaction sequence 8
Step 1: 3-Phospho-D-glycerate <=> 3-Phosphonooxypyruvate. 3-Phospho-D-glycerate + NAD+ <=> 3-Phosphonooxypyruvate + NADH + H+ (R01513, EC 1.1.1.95). Catalysed by D-3-phosphoglycerate dehydrogenase / 2-oxoglutarate reductase: TL08_22715, TL08_25840.
Step 2: 3-Phosphonooxypyruvate <=> O-Phospho-L-serine. O-Phospho-L-serine + 2-Oxoglutarate <=> 3-Phosphonooxypyruvate + L-Glutamate (R04173, EC 2.6.1.52). Catalysed by phosphoserine aminotransferase: TL08_25140.
Step 3: O-Phospho-L-serine => L-Serine. O-Phospho-L-serine + H2O <=> L-Serine + Orthophosphate (R00582, EC 3.1.3.3). Catalysed by phosphoserine phosphatase: TL08_06430.

Reaction sequence 9
Step 1: Oxaloacetate + Acetyl-CoA => Citrate. Citrate + CoA <=> Acetyl-CoA + H2O + Oxaloacetate (R00351, EC 2.3.3.1). Catalysed by citrate synthase: TL08_13225, TL08_13230, TL08_25105.
Step 2: Citrate => Isocitrate. Citrate <=> cis-Aconitate + H2O (R01325, EC 4.2.1.3). Catalysed by aconitate hydratase A / 2-methylisocitrate dehydratase: TL08_10835. Then: Isocitrate <=> cis-Aconitate + H2O (R01900, EC 4.2.1.3). Catalysed by aconitate hydratase A / 2-methylisocitrate dehydratase: TL08_10835. Alternatively: Citrate <=> Isocitrate (R01324, EC 4.2.1.3). Catalysed by aconitate hydratase A / 2-methylisocitrate dehydratase: TL08_10835.
Step 3: Isocitrate => 2-Oxoglutarate. Isocitrate + NADP+ <=> Oxalosuccinate + NADPH + H+ (R01899, EC 1.1.1.42). Catalysed by isocitrate dehydrogenase: TL08_24485. Then: Oxalosuccinate <=> 2-Oxoglutarate + CO2 (R00268, EC 1.1.1.42). Catalysed by isocitrate dehydrogenase: TL08_24485. Alternatively: Isocitrate + NADP+ <=> 2-Oxoglutarate + CO2 + NADPH + H+ (R00267, EC 1.1.1.42). Catalysed by isocitrate dehydrogenase: TL08_24485.

Reaction sequence 10
Step 1: L-Glutamate => L-Glutamyl 5-phosphate. ATP + L-Glutamate <=> ADP + L-Glutamyl 5-phosphate (R00239, EC 2.7.2.11). Catalysed by glutamate 5-kinase: TL08_08195.
Step 2: L-Glutamyl 5-phosphate => L-Glutamate 5-semialdehyde. L-Glutamate 5-semialdehyde + Orthophosphate + NADP+ <=> L-Glutamyl 5-phosphate + NADPH + H+ (R03313, EC 1.2.1.41). Catalysed by glutamate-5-semialdehyde dehydrogenase: TL08_08210.
Step 3: L-Glutamate 5-semialdehyde => (S)-1-Pyrroline-5-carboxylate. L-Glutamate 5-semialdehyde <=> (S)-1-Pyrroline-5-carboxylate + H2O (R03314). Non-enzymatic.
Step 4: (S)-1-Pyrroline-5-carboxylate => L-Proline. L-Proline + NADP+ <=> (S)-1-Pyrroline-5-carboxylate + NADPH + H+ (R01251, EC 1.5.1.2). Catalysed by pyrroline-5-carboxylate reductase: TL08_02320.

Reaction sequence 11
Step 1: Carbamoyl phosphate + L-Ornithine => L-Citrulline. Carbamoyl phosphate + L-Ornithine <=> Orthophosphate + L-Citrulline (R01398, EC 2.1.3.3). Catalysed by ornithine carbamoyltransferase: TL08_14915, TL08_18105.
Step 2: L-Citrulline + L-Aspartate => N-(L-Arginino)succinate. ATP + L-Citrulline + L-Aspartate <=> AMP + Diphosphate + N-(L-Arginino)succinate (R01954, EC 6.3.4.5). Catalysed by argininosuccinate synthase: TL08_16345.
Step 3: N-(L-Arginino)succinate => L-Arginine + Fumarate. N-(L-Arginino)succinate <=> Fumarate + L-Arginine (R01086, EC 4.3.2.1). Catalysed by argininosuccinate lyase: TL08_18095.

Reaction sequence 12
Step 1: L-Serine + L-Homocysteine => L-Cystathionine. L-Serine + L-Homocysteine <=> L-Cystathionine + H2O (R01290, EC 4.2.1.22). Catalysed by cystathionine beta-synthase: TL08_03870.
Step 2: L-Cystathionine => L-Cysteine. L-Cystathionine + H2O <=> L-Cysteine + Ammonia + 2-Oxobutanoate (R01001, EC 4.4.1.1). Catalysed by cystathionine gamma-lyase: TL08_22610.

Reaction sequence 13 (genes listed for only part of it)
Step 1: L-Aspartate => 4-Phospho-L-aspartate. Reaction R00480 (TL08_01135), as in step 1 of reaction sequence 2.
Step 2: 4-Phospho-L-aspartate => L-Aspartate 4-semialdehyde. Reaction R02291 (TL08_01140), as in step 2 of reaction sequence 2.
Step 3: L-Aspartate 4-semialdehyde => L-Homoserine. Reaction R01773 (TL08_07240), as in step 3 of reaction sequence 5. Alternatively: Reaction R01775 (TL08_07240), as in step 3 of reaction sequence 5.
Step 4: L-Homoserine => O-Succinyl-L-homoserine. Succinyl-CoA + L-Homoserine <=> CoA + O-Succinyl-L-homoserine (R01777, EC 2.3.1.46). Catalysed by homoserine O-acetyltransferase/O-succinyltransferase: TL08_20170.
Step 5: O-Succinyl-L-homoserine => L-Cystathionine. O-Succinyl-L-homoserine + L-Cysteine <=> L-Cystathionine + Succinate (R03260, EC 2.5.1.48). Catalysed by cystathionine gamma-synthase: TL08_03880.
Step 6: From the product of step 3: L-Homoserine => O-Phospho-L-homoserine. Reaction R01771 (TL08_07250), as in step 4 of reaction sequence 5.
Step 7: O-Phospho-L-homoserine => L-Cystathionine. Reaction R13363. No gene is listed for this step.
Step 8: L-Cystathionine => L-Homocysteine. Reaction R01286. No gene is listed for this step.
Step 9: L-Homocysteine => L-Methionine. 5-Methyltetrahydrofolate + L-Homocysteine <=> Tetrahydrofolate + L-Methionine (R00946, EC 2.1.1.13). Catalysed by 5-methyltetrahydrofolate--homocysteine methyltransferase: TL08_13210. Alternatively: 5-Methyltetrahydropteroyltri-L-glutamate + L-Homocysteine <=> Tetrahydropteroyltri-L-glutamate + L-Methionine (R04405, EC 2.1.1.14). Catalysed by 5-methyltetrahydropteroyltriglutamate--homocysteine methyltransferase: TL08_10690.

Reaction sequence 14 (genes listed for only part of it)
Step 1: Phosphoenolpyruvate + D-Erythrose 4-phosphate => 2-Dehydro-3-deoxy-D-arabino-heptonate 7-phosphate. Phosphoenolpyruvate + D-Erythrose 4-phosphate + H2O <=> 2-Dehydro-3-deoxy-D-arabino-heptonate 7-phosphate + Orthophosphate (R01826, EC 2.5.1.54). Catalysed by 3-deoxy-7-phosphoheptulonate synthase: TL08_08285, TL08_21625.
Step 2: 2-Dehydro-3-deoxy-D-arabino-heptonate 7-phosphate => 3-Dehydroquinate. 2-Dehydro-3-deoxy-D-arabino-heptonate 7-phosphate <=> 3-Dehydroquinate + Orthophosphate (R03083, EC 4.2.3.4). Catalysed by 3-dehydroquinate synthase: TL08_05895, TL08_11430.
Step 3: 3-Dehydroquinate => 3-Dehydroshikimate. 3-Dehydroquinate <=> 3-Dehydroshikimate + H2O (R03084, EC 4.2.1.10). Catalysed by 3-dehydroquinate dehydratase II: TL08_11435.
Step 4: 3-Dehydroshikimate => Shikimate. Reaction R02413. No gene is listed for this step.
Step 5: Shikimate => Shikimate 3-phosphate. ATP + Shikimate <=> ADP + Shikimate 3-phosphate (R02412, EC 2.7.1.71). Catalysed by shikimate kinase: TL08_11420.
Step 6: Shikimate 3-phosphate => 5-O-(1-Carboxyvinyl)-3-phosphoshikimate. Phosphoenolpyruvate + Shikimate 3-phosphate <=> Orthophosphate + 5-O-(1-Carboxyvinyl)-3-phosphoshikimate (R03460, EC 2.5.1.19). Catalysed by 3-phosphoshikimate 1-carboxyvinyltransferase: TL08_23210.
Step 7: 5-O-(1-Carboxyvinyl)-3-phosphoshikimate => Chorismate. 5-O-(1-Carboxyvinyl)-3-phosphoshikimate <=> Chorismate + Orthophosphate (R01714, EC 4.2.3.5). Catalysed by chorismate synthase: TL08_11415.

Reaction sequence 15
Step 1: Chorismate => Anthranilate. Chorismate + Ammonia <=> Anthranilate + Pyruvate + H2O (R00985, EC 4.1.3.27). Catalysed by anthranilate synthase component I: TL08_09765. Alternatively: Chorismate + L-Glutamine <=> Anthranilate + Pyruvate + L-Glutamate (R00986, EC 4.1.3.27). Catalysed by anthranilate synthase component I: TL08_09765.
Step 2: Anthranilate => N-(5-Phospho-D-ribosyl)anthranilate. N-(5-Phospho-D-ribosyl)anthranilate + Diphosphate <=> Anthranilate + 5-Phospho-alpha-D-ribose 1-diphosphate (R01073, EC 2.4.2.18). Catalysed by anthranilate phosphoribosyltransferase: TL08_21775.
Step 3: N-(5-Phospho-D-ribosyl)anthranilate <=> 1-(2-Carboxyphenylamino)-1-deoxy-D-ribulose 5-phosphate (R03509, EC 5.3.1.24). Catalysed by phosphoribosyl isomerase A: TL08_09730.
Step 4: 1-(2-Carboxyphenylamino)-1-deoxy-D-ribulose 5-phosphate => Indoleglycerol phosphate. 1-(2-Carboxyphenylamino)-1-deoxy-D-ribulose 5-phosphate <=> Indoleglycerol phosphate + CO2 + H2O (R03508, EC 4.1.1.48). Catalysed by indole-3-glycerol phosphate synthase: TL08_09780.
Step 5: Indoleglycerol phosphate => L-Tryptophan. L-Serine + Indoleglycerol phosphate <=> L-Tryptophan + D-Glyceraldehyde 3-phosphate + H2O (R02722, EC 4.2.1.20). Catalysed by tryptophan synthase alpha chain: TL08_09790; tryptophan synthase beta chain: TL08_09785.

Reaction sequence 16
Step 1: Chorismate <=> Prephenate (R01715, EC 5.4.99.5). Catalysed by chorismate mutase: TL08_24660.
Step 2: Prephenate => Phenylpyruvate. Prephenate <=> Phenylpyruvate + H2O + CO2 (R01373, EC 4.2.1.51). Catalysed by prephenate dehydratase: TL08_00605.
Step 3: Phenylpyruvate => L-Phenylalanine. L-Phenylalanine + 2-Oxoglutarate <=> Phenylpyruvate + L-Glutamate (R00694, EC 2.6.1.1, 2.6.1.9). Catalysed by aspartate aminotransferase: TL08_02865; histidinol-phosphate aminotransferase: TL08_00775, TL08_09685, TL08_22095.

Reaction sequence 17
Step 1: Chorismate => Prephenate. Reaction R01715 (TL08_24660), as in step 1 of reaction sequence 16.
Step 2: Prephenate => 3-(4-Hydroxyphenyl)pyruvate. Prephenate + NAD+ <=> 3-(4-Hydroxyphenyl)pyruvate + CO2 + NADH + H+ (R01728, EC 1.3.1.12). Catalysed by prephenate dehydrogenase: TL08_00825.
Step 3: 3-(4-Hydroxyphenyl)pyruvate => L-Tyrosine. L-Tyrosine + 2-Oxoglutarate <=> 3-(4-Hydroxyphenyl)pyruvate + L-Glutamate (R00734, EC 2.6.1.1, 2.6.1.9). Catalysed by aspartate aminotransferase: TL08_02865; histidinol-phosphate aminotransferase: TL08_00775, TL08_09685, TL08_22095.

Reaction sequence 18 (genes listed for only part of it)
Step 1: Pyruvate => (R)-2-Methylmalate. Reaction R07399. No gene is listed for this step.
Step 2: (R)-2-Methylmalate => 2-Methylmaleate. (R)-2-Methylmalate <=> 2-Methylmaleate + H2O (R03896, EC 4.2.1.35). Catalysed by 3-isopropylmalate/(R)-2-methylmalate dehydratase large subunit: TL08_22650; 3-isopropylmalate/(R)-2-methylmalate dehydratase small subunit: TL08_22645.
Step 3: 2-Methylmaleate => D-erythro-3-Methylmalate. 2-Methylmaleate + H2O <=> D-erythro-3-Methylmalate (R03898, EC 4.2.1.35). Catalysed by 3-isopropylmalate/(R)-2-methylmalate dehydratase large subunit: TL08_22650; 3-isopropylmalate/(R)-2-methylmalate dehydratase small subunit: TL08_22645.
Step 4: D-erythro-3-Methylmalate => 2-Oxobutanoate. 2-Oxobutanoate + CO2 + NADH + H+ <=> D-erythro-3-Methylmalate + NAD+ (R00994, EC 1.1.1.85). Catalysed by 3-isopropylmalate dehydrogenase: TL08_22700.

Reaction sequence 19 (genes listed for only part of it)
Step 1: D-Ribulose 5-phosphate + Formaldehyde <=> D-arabino-Hex-3-ulose 6-phosphate. Reaction R05338. No gene is listed for this step.
Step 2: D-arabino-Hex-3-ulose 6-phosphate <=> D-Fructose 6-phosphate. Reaction R05339. No gene is listed for this step.
Step 3: D-Fructose 6-phosphate <=> D-Fructose 1,6-bisphosphate. ATP + D-Fructose 6-phosphate <=> ADP + D-Fructose 1,6-bisphosphate (R00756, EC 2.7.1.11). Catalysed by ATP-dependent phosphofructokinase / diphosphate-dependent phosphofructokinase: TL08_21655.
Step 4: D-Fructose 1,6-bisphosphate <=> D-Glyceraldehyde 3-phosphate. D-Fructose 1,6-bisphosphate <=> Glycerone phosphate + D-Glyceraldehyde 3-phosphate (R01068, EC 4.1.2.13). Catalysed by fructose-bisphosphate aldolase, class II: TL08_16735, TL08_26195.

Further reactions
L-Threonine => 2-Oxobutanoate. L-Threonine <=> 2-Oxobutanoate + Ammonia (R00996, EC 4.3.1.19). Catalysed by threonine dehydratase: TL08_04010, TL08_22870.
L-Methionine => S-Adenosyl-L-methionine. Orthophosphate + Diphosphate + S-Adenosyl-L-methionine <=> ATP + L-Methionine + H2O (R00177, EC 2.5.1.6). Catalysed by S-adenosylmethionine synthetase: TL08_11530.
S-Adenosyl-L-homocysteine => S-Ribosyl-L-homocysteine. S-Adenosyl-L-homocysteine + H2O <=> S-Ribosyl-L-homocysteine + Adenine (R00194, EC 3.2.2.9). Catalysed by adenosylhomocysteine nucleosidase: TL08_14835.
L-Arogenate => L-Phenylalanine. L-Arogenate <=> L-Phenylalanine + H2O + CO2 (R00691, EC 4.2.1.51). Catalysed by prephenate dehydratase: TL08_00605.
D-Ribose 5-phosphate => 5-Phospho-alpha-D-ribose 1-diphosphate. ATP + D-Ribose 5-phosphate <=> AMP + 5-Phospho-alpha-D-ribose 1-diphosphate (R01049, EC 2.7.6.1). Catalysed by ribose-phosphate pyrophosphokinase: TL08_03695.
L-Aspartate 4-semialdehyde => L-2,4-Diaminobutanoate. L-Glutamate + L-Aspartate 4-semialdehyde <=> 2-Oxoglutarate + L-2,4-Diaminobutanoate (R06977, EC 2.6.1.76). Catalysed by diaminobutyrate-2-oxoglutarate transaminase: TL08_01995.
Pyruvate => Oxaloacetate. ATP + Pyruvate + HCO3- <=> ADP + Orthophosphate + Oxaloacetate (R00344, EC 6.4.1.1). Catalysed by pyruvate carboxylase: TL08_22430.
3-Methyl-2-oxobutanoic acid => alpha-Isopropylmalate. alpha-Isopropylmalate + CoA <=> Acetyl-CoA + 3-Methyl-2-oxobutanoic acid + H2O (R01213, EC 2.3.3.13). Catalysed by 2-isopropylmalate synthase: TL08_01115, TL08_22690.
alpha-Isopropylmalate => (2R,3S)-3-Isopropylmalate. (2R,3S)-3-Isopropylmalate <=> alpha-Isopropylmalate (R10170, EC 4.2.1.33). Catalysed by 3-isopropylmalate/(R)-2-methylmalate dehydratase large subunit: TL08_22650; 3-isopropylmalate/(R)-2-methylmalate dehydratase small subunit: TL08_22645.
(2R,3S)-3-Isopropylmalate => 4-Methyl-2-oxopentanoate. (2R,3S)-3-Isopropylmalate + NAD+ <=> 4-Methyl-2-oxopentanoate + CO2 + NADH + H+ (R10052, EC 1.1.1.85). Catalysed by 3-isopropylmalate dehydrogenase: TL08_22700.
L-Aspartate <=> Oxaloacetate. L-Aspartate + 2-Oxoglutarate <=> Oxaloacetate + L-Glutamate (R00355, EC 2.6.1.1). Catalysed by aspartate aminotransferase: TL08_02865.
L-Aspartate => L-Asparagine. ATP + L-Aspartate + L-Glutamine + H2O <=> AMP + Diphosphate + L-Asparagine + L-Glutamate (R00578, EC 6.3.5.4). Catalysed by asparagine synthase (glutamine-hydrolysing): TL08_07690, TL08_21790.
L-Glutamate => L-Glutamine. ATP + L-Glutamate + Ammonia <=> ADP + Orthophosphate + L-Glutamine (R00253, EC 6.3.1.2). Catalysed by glutamine synthetase: TL08_21915, TL08_21980.
L-Glutamine => L-Glutamate. 2 L-Glutamate + NADP+ <=> L-Glutamine + 2-Oxoglutarate + NADPH + H+ (R00114, EC 1.4.1.13). Catalysed by glutamate synthase (NADPH) large chain: TL08_17885; glutamate synthase (NADPH) small chain: TL08_17880.
L-Threonine <=> Glycine. L-Threonine <=> Glycine + Acetaldehyde (R00751, EC 4.1.2.48). Catalysed by threonine aldolase: TL08_26125.
Glycine <=> L-Serine. 5,10-Methylenetetrahydrofolate + Glycine + H2O <=> Tetrahydrofolate + L-Serine (R00945, EC 2.1.2.1). Catalysed by glycine hydroxymethyltransferase: TL08_07290.
L-Serine => Pyruvate. L-Serine <=> Pyruvate + Ammonia (R00220, EC 4.3.1.19). Catalysed by threonine dehydratase: TL08_04010, TL08_22870.
(S)-1-Pyrroline-5-carboxylate => L-Proline. L-Proline + NAD+ <=> (S)-1-Pyrroline-5-carboxylate + NADH + H+ (R01248, EC 1.5.1.2). Catalysed by pyrroline-5-carboxylate reductase: TL08_02320.
L-Histidinol => L-Histidine. L-Histidinol + 2 NAD+ + H2O <=> L-Histidine + 2 NADH + 2 H+ (R01158, EC 1.1.1.23). Catalysed by histidinol dehydrogenase: TL08_09680.
L-Leucine <=> 4-Methyl-2-oxopentanoate. L-Leucine + 2-Oxoglutarate <=> 4-Methyl-2-oxopentanoate + L-Glutamate (R01090, EC 2.6.1.42). Catalysed by branched-chain amino acid aminotransferase: TL08_16305, TL08_21840.

This pathway is Biosynthesis of amino acids - Actinoalloteichus hymeniacidonis.
KEGG pathway ahm01230
Class: Pathway map

Modules complete in this genome
Valine/isoleucine biosynthesis, pyruvate => valine / 2-oxobutanoate => isoleucine (M00019)
Serine biosynthesis, glycerate-3P => serine (M00020)
Histidine biosynthesis, PRPP => histidine (M00026)
Ornithine biosynthesis, glutamate => ornithine (M00028)
Ectoine biosynthesis, aspartate => ectoine (M00033)
Cysteine biosynthesis, homocysteine + serine => cysteine (M00338)
Citrate cycle, first carbon oxidation, oxaloacetate => 2-oxoglutarate (M00010)
Glycolysis, core module involving three-carbon compounds (M00002)
PRPP biosynthesis, ribose-5P => PRPP (M00005)
Pentose phosphate pathway, non-oxidative phase, fructose-6P => ribose-5P (M00007)
Proline biosynthesis, glutamate => proline (M00015)
Lysine biosynthesis, succinyl-DAP pathway, aspartate => lysine (M00016)
Threonine biosynthesis, aspartate => homoserine => threonine (M00018)
Isoleucine biosynthesis, threonine => 2-oxobutanoate => isoleucine (M00570)
Leucine biosynthesis, 2-oxoisovalerate => 2-oxoisocaproate (M00432)
Arginine biosynthesis, ornithine => arginine (M00844)
